AGORA2 Mycobacterium abscessus 5S 0708: Fatty acid synthesis (part 2 of 2)
Organism: Mycobacterium abscessus 5S 0708
149 reactions and 95 genes.
Reactions are grouped by the subsystem they have in other AGORA2 strains.

87. 3-oxoacyl-[acyl-carrier-protein] reductase (n-C18:0), EC 1.1.1.100
   3-Oxooctadecanoyl-[acyl-carrier protein] + proton + Nicotinamide adenine dinucleotide phosphate - reduced <=> (R)-3-Hydroxyoctadecanoyl-[acyl-carrier protein] + Nicotinamide adenine dinucleotide phosphate  (cytoplasm)
   Genes: HJ89_RS21980 or HJ89_RS07305 or HJ89_RS03965 or HJ89_RS06165 or HJ89_RS12805 or HJ89_RS16570 or HJ89_RS04595 or HJ89_RS10425 or HJ89_RS14125 or HJ89_RS22560 or HJ89_RS18550 or HJ89_RS03425 or HJ89_RS21325 or HJ89_RS03765 or HJ89_RS21780 or HJ89_RS21985

88. enoyl-[acyl-carrier-protein] reductase (NADPH) (n-C16:0), EC 1.3.1.10
   proton + Nicotinamide adenine dinucleotide phosphate - reduced + trans-Hexadec-2-enoyl-[acyl-carrier protein] => Nicotinamide adenine dinucleotide phosphate + Palmitoyl-ACP (n-C16:0ACP)  (cytoplasm)
   Genes: HJ89_RS23005

89. enoyl-[acyl-carrier-protein] reductase (NADH) (n-C18:0), EC 1.3.1.9
   proton + Nicotinamide adenine dinucleotide - reduced + trans-octadec-2-enoyl-[acyl-carrier protein] => Nicotinamide adenine dinucleotide + Octadecanoyl-ACP (n-C18:0ACP)  (cytoplasm)
   Genes: HJ89_RS03430

90. enoyl-[acyl-carrier-protein] reductase (NADPH) (n-C18:0), EC 1.3.1.10
   proton + Nicotinamide adenine dinucleotide phosphate - reduced + trans-octadec-2-enoyl-[acyl-carrier protein] => Nicotinamide adenine dinucleotide phosphate + Octadecanoyl-ACP (n-C18:0ACP)  (cytoplasm)
   Genes: HJ89_RS23005

91. enoyl-[acyl-carrier-protein] reductase (NADH) (n-C4:0), EC 1.3.1.9
   But-2-enoyl-[acyl-carrier protein] + proton + Nicotinamide adenine dinucleotide - reduced => Butyryl-ACP (n-C4:0ACP) + Nicotinamide adenine dinucleotide  (cytoplasm)
   Genes: HJ89_RS03430

92. 3-oxoacyl-[acyl-carrier-protein] synthase (n-C6:0), EC 2.3.1.41
   Butyryl-ACP (n-C4:0ACP) + proton + Malonyl-[acyl-carrier protein] => 3-Oxohexanoyl-[acyl-carrier protein] + acyl carrier protein + Carbon dioxide  (cytoplasm)
   Genes: (HJ89_RS18570 or HJ89_RS06515 or HJ89_RS19375 or HJ89_RS18560) and (HJ89_RS18155 or HJ89_RS15155)

93. 3-oxoacyl-[acyl-carrier-protein] reductase (n-C6:0), EC 1.1.1.100
   3-Oxohexanoyl-[acyl-carrier protein] + proton + Nicotinamide adenine dinucleotide phosphate - reduced <=> (R)-3-Hydroxyhexanoyl-[acyl-carrier protein] + Nicotinamide adenine dinucleotide phosphate  (cytoplasm)
   Genes: HJ89_RS12805 or HJ89_RS06165 or HJ89_RS10425 or HJ89_RS04595 or HJ89_RS16570 or HJ89_RS22560 or HJ89_RS14125 or HJ89_RS03425 or HJ89_RS18550 or HJ89_RS21325 or HJ89_RS03765 or HJ89_RS21780 or HJ89_RS21985 or HJ89_RS21980 or HJ89_RS07305 or HJ89_RS03965

94. enoyl-[acyl-carrier-protein] reductase (NADPH) (n-C4:0), EC 1.3.1.10
   But-2-enoyl-[acyl-carrier protein] + proton + Nicotinamide adenine dinucleotide phosphate - reduced => Butyryl-ACP (n-C4:0ACP) + Nicotinamide adenine dinucleotide phosphate  (cytoplasm)
   Genes: HJ89_RS23005

95. 4mtpent2eACP[c][e]:nad[c]P+ oxidoreductase (A-specific), EC 1.3.1.10
   4-methyl-trans-pent-2-enoyl-ACP + proton + Nicotinamide adenine dinucleotide phosphate - reduced => 4-methyl-pentanoyl-ACP + Nicotinamide adenine dinucleotide phosphate  (cytoplasm)
   Genes: HJ89_RS23005

96. 4-methyl-pentanoyl-ACPmalonyl-[acyl-carrier-protein] C-acyltransferase (decarboxylating), EC 2.3.1.41
   4-methyl-pentanoyl-ACP + proton + Malonyl-[acyl-carrier protein] => 6-methyl-3-oxo-heptanoyl-ACP + acyl carrier protein + Carbon dioxide  (cytoplasm)
   Genes: (HJ89_RS15155 or HJ89_RS18155) and (HJ89_RS18560 or HJ89_RS19375 or HJ89_RS06515 or HJ89_RS18570)

97. 6-methyl-3-oxo-heptanoyl-ACPNADP+ oxidoreductase, EC 1.1.1.100
   6-methyl-3-oxo-heptanoyl-ACP + proton + Nicotinamide adenine dinucleotide phosphate - reduced <=> 6-methyl-3-hydroxy-heptanoyl-ACP + Nicotinamide adenine dinucleotide phosphate  (cytoplasm)
   Genes: HJ89_RS21980 or HJ89_RS03965 or HJ89_RS07305 or HJ89_RS18550 or HJ89_RS03425 or HJ89_RS14125 or HJ89_RS22560 or HJ89_RS10425 or HJ89_RS16570 or HJ89_RS04595 or HJ89_RS12805 or HJ89_RS06165 or HJ89_RS21780 or HJ89_RS21985 or HJ89_RS03765 or HJ89_RS21325

98. 4-methyl-trans-pent-2-enoyl-ACPNAD+ oxidoreductase (A-specific), EC 1.3.1.9
   4-methyl-trans-pent-2-enoyl-ACP + proton + Nicotinamide adenine dinucleotide - reduced => 4-methyl-pentanoyl-ACP + Nicotinamide adenine dinucleotide  (cytoplasm)
   Genes: HJ89_RS03430

99. enoyl-[acyl-carrier-protein] reductase (NADH) (n-C6:0), EC 1.3.1.9
   proton + Nicotinamide adenine dinucleotide - reduced + trans-Hex-2-enoyl-[acyl-carrier protein] => Hexanoyl-ACP (n-C6:0ACP) + Nicotinamide adenine dinucleotide  (cytoplasm)
   Genes: HJ89_RS03430

100. 3-oxoacyl-[acyl-carrier-protein] synthase (n-C8:0), EC 2.3.1.41
   proton + Hexanoyl-ACP (n-C6:0ACP) + Malonyl-[acyl-carrier protein] => 3-Oxooctanoyl-[acyl-carrier protein] + acyl carrier protein + Carbon dioxide  (cytoplasm)
   Genes: (HJ89_RS06515 or HJ89_RS18570 or HJ89_RS19375 or HJ89_RS18560) and (HJ89_RS15155 or HJ89_RS18155)

101. 3-oxoacyl-[acyl-carrier-protein] reductase (n-C8:0), EC 1.1.1.100
   3-Oxooctanoyl-[acyl-carrier protein] + proton + Nicotinamide adenine dinucleotide phosphate - reduced <=> (R)-3-Hydroxyoctanoyl-[acyl-carrier protein] + Nicotinamide adenine dinucleotide phosphate  (cytoplasm)
   Genes: HJ89_RS21985 or HJ89_RS21780 or HJ89_RS03765 or HJ89_RS21325 or HJ89_RS03425 or HJ89_RS18550 or HJ89_RS14125 or HJ89_RS22560 or HJ89_RS04595 or HJ89_RS16570 or HJ89_RS10425 or HJ89_RS06165 or HJ89_RS12805 or HJ89_RS03965 or HJ89_RS07305 or HJ89_RS21980

102. enoyl-[acyl-carrier-protein] reductase (NADPH) (n-C6:0), EC 1.3.1.10
   proton + Nicotinamide adenine dinucleotide phosphate - reduced + trans-Hex-2-enoyl-[acyl-carrier protein] => Hexanoyl-ACP (n-C6:0ACP) + Nicotinamide adenine dinucleotide phosphate  (cytoplasm)
   Genes: HJ89_RS23005

103. 6mthept2eACP[c][e]:nad[c]P+ oxidoreductase (A-specific), EC 1.3.1.10
   6-methyl-trans-hept-2-enoyl-ACP + proton + Nicotinamide adenine dinucleotide phosphate - reduced => 6-methyl-heptanoyl-ACP + Nicotinamide adenine dinucleotide phosphate  (cytoplasm)
   Genes: HJ89_RS23005

104. 6-methyl-heptanoyl-ACPmalonyl-[acyl-carrier-protein] C-acyltransferase (decarboxylating), EC 2.3.1.41
   6-methyl-heptanoyl-ACP + proton + Malonyl-[acyl-carrier protein] => 8-methyl-3-oxo-nonanoyl-ACP + acyl carrier protein + Carbon dioxide  (cytoplasm)
   Genes: (HJ89_RS18155 or HJ89_RS15155) and (HJ89_RS18570 or HJ89_RS06515 or HJ89_RS18560 or HJ89_RS19375)

105. 8-methyl-3-oxo-nonanoyl-ACPNADP+ oxidoreductase, EC 1.1.1.100
   8-methyl-3-oxo-nonanoyl-ACP + proton + Nicotinamide adenine dinucleotide phosphate - reduced <=> 8-methyl-3-hydroxy-nonanoyl-ACP + Nicotinamide adenine dinucleotide phosphate  (cytoplasm)
   Genes: HJ89_RS03965 or HJ89_RS07305 or HJ89_RS21980 or HJ89_RS03765 or HJ89_RS21985 or HJ89_RS21780 or HJ89_RS21325 or HJ89_RS14125 or HJ89_RS22560 or HJ89_RS18550 or HJ89_RS03425 or HJ89_RS12805 or HJ89_RS06165 or HJ89_RS10425 or HJ89_RS16570 or HJ89_RS04595

106. 6-methyl-trans-hept-2-enoyl-ACPNAD+ oxidoreductase (A-specific), EC 1.3.1.9
   6-methyl-trans-hept-2-enoyl-ACP + proton + Nicotinamide adenine dinucleotide - reduced => 6-methyl-heptanoyl-ACP + Nicotinamide adenine dinucleotide  (cytoplasm)
   Genes: HJ89_RS03430

107. enoyl-[acyl-carrier-protein] reductase (NADH) (n-C8:0), EC 1.3.1.9
   proton + Nicotinamide adenine dinucleotide - reduced + trans-Oct-2-enoyl-[acyl-carrier protein] => Nicotinamide adenine dinucleotide + Octanoyl-ACP (n-C8:0ACP)  (cytoplasm)
   Genes: HJ89_RS03430

108. 3-oxoacyl-[acyl-carrier-protein] synthase (n-C10:0), EC 2.3.1.41
   proton + Malonyl-[acyl-carrier protein] + Octanoyl-ACP (n-C8:0ACP) => 3-Oxodecanoyl-[acyl-carrier protein] + acyl carrier protein + Carbon dioxide  (cytoplasm)
   Genes: (HJ89_RS18155 or HJ89_RS15155) and (HJ89_RS18560 or HJ89_RS19375 or HJ89_RS18570 or HJ89_RS06515)

109. 3-oxoacyl-[acyl-carrier-protein] reductase (n-C10:0), EC 1.1.1.100
   3-Oxodecanoyl-[acyl-carrier protein] + proton + Nicotinamide adenine dinucleotide phosphate - reduced <=> (R)-3-Hydroxydecanoyl-[acyl-carrier protein] + Nicotinamide adenine dinucleotide phosphate  (cytoplasm)
   Genes: HJ89_RS14125 or HJ89_RS22560 or HJ89_RS18550 or HJ89_RS03425 or HJ89_RS12805 or HJ89_RS06165 or HJ89_RS10425 or HJ89_RS04595 or HJ89_RS16570 or HJ89_RS03765 or HJ89_RS21985 or HJ89_RS21780 or HJ89_RS21325 or HJ89_RS21980 or HJ89_RS03965 or HJ89_RS07305

110. enoyl-[acyl-carrier-protein] reductase (NADPH) (n-C8:0), EC 1.3.1.10
   proton + Nicotinamide adenine dinucleotide phosphate - reduced + trans-Oct-2-enoyl-[acyl-carrier protein] => Nicotinamide adenine dinucleotide phosphate + Octanoyl-ACP (n-C8:0ACP)  (cytoplasm)
   Genes: HJ89_RS23005

111. 8mtnon2eACP[c][e]:nad[c]P+ oxidoreductase (A-specific), EC 1.3.1.10
   8-methyl-trans-non-2-enoyl-ACP + proton + Nicotinamide adenine dinucleotide phosphate - reduced => 8-methyl-nonanoyl-ACP + Nicotinamide adenine dinucleotide phosphate  (cytoplasm)
   Genes: HJ89_RS23005

112. 8-methyl-nonanoyl-ACPmalonyl-[acyl-carrier-protein] C-acyltransferase (decarboxylating), EC 2.3.1.41
   8-methyl-nonanoyl-ACP + proton + Malonyl-[acyl-carrier protein] => 10-methyl-3-oxo-undecanoyl-ACP + acyl carrier protein + Carbon dioxide  (cytoplasm)
   Genes: (HJ89_RS15155 or HJ89_RS18155) and (HJ89_RS18570 or HJ89_RS06515 or HJ89_RS18560 or HJ89_RS19375)

113. 10-methyl-3-oxo-undecanoyl-ACPNADP+ oxidoreductase, EC 1.1.1.100
   10-methyl-3-oxo-undecanoyl-ACP + proton + Nicotinamide adenine dinucleotide phosphate - reduced <=> 10-methyl-3-hydroxy-undecanoyl-ACP + Nicotinamide adenine dinucleotide phosphate  (cytoplasm)
   Genes: HJ89_RS18550 or HJ89_RS03425 or HJ89_RS22560 or HJ89_RS14125 or HJ89_RS16570 or HJ89_RS04595 or HJ89_RS10425 or HJ89_RS06165 or HJ89_RS12805 or HJ89_RS21985 or HJ89_RS21780 or HJ89_RS03765 or HJ89_RS21325 or HJ89_RS21980 or HJ89_RS03965 or HJ89_RS07305

114. 8-methyl-trans-non-2-enoyl-ACPNAD+ oxidoreductase (A-specific), EC 1.3.1.9
   8-methyl-trans-non-2-enoyl-ACP + proton + Nicotinamide adenine dinucleotide - reduced => 8-methyl-nonanoyl-ACP + Nicotinamide adenine dinucleotide  (cytoplasm)
   Genes: HJ89_RS03430

115. 3-hydroxyacyl-CoA dehydratase (3-hydroxyisobutyryl-CoA), EC 4.2.1.17
   2-Methylprop-2-enoyl-CoA + Water => (S)-3-Hydroxyisobutyryl-CoA  (cytoplasm)
   Genes: HJ89_RS13955 or HJ89_RS16760 or HJ89_RS06615 or HJ89_RS22525 or HJ89_RS03355 or HJ89_RS08540 or HJ89_RS00035 or HJ89_RS22425 or HJ89_RS21970 or HJ89_RS10350 or HJ89_RS21920 or HJ89_RS21965 or HJ89_RS13190 or HJ89_RS21975 or HJ89_RS13030 or HJ89_RS06705 or HJ89_RS10360 or HJ89_RS13510 or HJ89_RS25215 or HJ89_RS22975 or HJ89_RS07365 or HJ89_RS20875 or HJ89_RS22985

116. 2-Methylprop-2-enoyl-CoA (2-Methylbut-2-enoyl-CoA), EC 4.2.1.17
   2-methylcrotonoyl-CoA(4-) + Water <=> (2S,3S)-3-hydroxy-2-methylbutanoyl-CoA(4-)  (cytoplasm)
   Genes: HJ89_RS03355 or HJ89_RS22525 or HJ89_RS08540 or HJ89_RS16760 or HJ89_RS06615 or HJ89_RS00035 or HJ89_RS22425 or HJ89_RS10350 or HJ89_RS21970 or HJ89_RS13190 or HJ89_RS13030 or HJ89_RS21975 or HJ89_RS21965 or HJ89_RS21920 or HJ89_RS13510 or HJ89_RS06705 or HJ89_RS10360 or HJ89_RS20875 or HJ89_RS22975 or HJ89_RS25215 or HJ89_RS07365 or HJ89_RS22985 or HJ89_RS22895

117. 3-hydroxyacyl-CoA dehydrogenase (2-Methylacetoacetyl-CoA), EC 1.1.1.35
   (2S,3S)-3-hydroxy-2-methylbutanoyl-CoA(4-) + Nicotinamide adenine dinucleotide <=> 2-methylacetoacetyl-CoA(4-) + proton + Nicotinamide adenine dinucleotide - reduced  (cytoplasm)
   Genes: (HJ89_RS23235 or HJ89_RS08870 or HJ89_RS22895 or HJ89_RS23225) and HJ89_RS22895

118. Fatty-Acid- Coenzyme A Ligase (Tetradecanoate), EC 6.2.1.3
   ATP + Coenzyme A + tetradecanoate (n-C14:0) => AMP + Diphosphate + Tetradecanoyl-CoA (n-C14:0CoA)  (cytoplasm)
   Genes: HJ89_RS17450 or HJ89_RS19435 or HJ89_RS27025 or HJ89_RS12060 or HJ89_RS06760 or HJ89_RS11685 or HJ89_RS21605 or HJ89_RS21895 or HJ89_RS21600 or HJ89_RS12760 or HJ89_RS15925 or HJ89_RS07615 or HJ89_RS07250 or HJ89_RS21935 or HJ89_RS19130 or HJ89_RS15160 or HJ89_RS13355 or HJ89_RS08560 or HJ89_RS07595 or HJ89_RS13105 or HJ89_RS27030 or HJ89_RS06420 or HJ89_RS19820 or HJ89_RS00810 or HJ89_RS18800 or HJ89_RS23705 or HJ89_RS22645 or HJ89_RS00805 or HJ89_RS21655 or HJ89_RS02790 or HJ89_RS08545 or HJ89_RS06710 or HJ89_RS24035 or HJ89_RS11505 or HJ89_RS20895 or HJ89_RS21940 or HJ89_RS0125990 or HJ89_RS14995

119. C160 Fatty Acid Activation, EC 6.2.1.3
   ATP + Coenzyme A + Hexadecanoate (n-C16:0) => AMP + Palmitoyl-CoA (n-C16:0CoA) + Diphosphate  (cytoplasm)
   Genes: HJ89_RS24035 or HJ89_RS06710 or HJ89_RS08545 or HJ89_RS02790 or HJ89_RS21655 or HJ89_RS00805 or HJ89_RS22645 or HJ89_RS18800 or HJ89_RS23705 or HJ89_RS14995 or HJ89_RS0125990 or HJ89_RS21940 or HJ89_RS20895 or HJ89_RS11505 or HJ89_RS07250 or HJ89_RS21935 or HJ89_RS07615 or HJ89_RS15925 or HJ89_RS12760 or HJ89_RS21600 or HJ89_RS21895 or HJ89_RS06760 or HJ89_RS21605 or HJ89_RS11685 or HJ89_RS12060 or HJ89_RS27025 or HJ89_RS17450 or HJ89_RS19435 or HJ89_RS00810 or HJ89_RS19820 or HJ89_RS06420 or HJ89_RS27030 or HJ89_RS13105 or HJ89_RS07595 or HJ89_RS08560 or HJ89_RS13355 or HJ89_RS15160 or HJ89_RS19130

120. Fatty-Acid- Coenzyme A Ligase (Hexadecenoate)
   ATP + Coenzyme A + Hexadecenoate (n-C16:1) <=> AMP + Hexadecenoyl-CoA (n-C16:1CoA) + Diphosphate  (cytoplasm)
   Genes: HJ89_RS06420 or HJ89_RS19820 or HJ89_RS00810 or HJ89_RS07595 or HJ89_RS13105 or HJ89_RS27030 or HJ89_RS08560 or HJ89_RS15160 or HJ89_RS19130 or HJ89_RS13355 or HJ89_RS07250 or HJ89_RS21935 or HJ89_RS21600 or HJ89_RS12760 or HJ89_RS15925 or HJ89_RS07615 or HJ89_RS21605 or HJ89_RS06760 or HJ89_RS11685 or HJ89_RS21895 or HJ89_RS19435 or HJ89_RS17450 or HJ89_RS27025 or HJ89_RS12060 or HJ89_RS14995 or HJ89_RS0125990 or HJ89_RS20895 or HJ89_RS21940 or HJ89_RS11505 or HJ89_RS02790 or HJ89_RS08545 or HJ89_RS06710 or HJ89_RS24035 or HJ89_RS21655 or HJ89_RS22645 or HJ89_RS00805 or HJ89_RS18800 or HJ89_RS23705

121. C180 Fatty Acid Activation, EC 6.2.1.3
   ATP + Coenzyme A + octadecanoate (n-C18:0) => AMP + Diphosphate + Stearoyl-CoA (n-C18:0CoA)  (cytoplasm)
   Genes: HJ89_RS11505 or HJ89_RS21940 or HJ89_RS20895 or HJ89_RS0125990 or HJ89_RS14995 or HJ89_RS23705 or HJ89_RS18800 or HJ89_RS00805 or HJ89_RS22645 or HJ89_RS21655 or HJ89_RS06710 or HJ89_RS24035 or HJ89_RS08545 or HJ89_RS02790 or HJ89_RS13355 or HJ89_RS19130 or HJ89_RS15160 or HJ89_RS08560 or HJ89_RS27030 or HJ89_RS13105 or HJ89_RS07595 or HJ89_RS00810 or HJ89_RS19820 or HJ89_RS06420 or HJ89_RS12060 or HJ89_RS27025 or HJ89_RS17450 or HJ89_RS19435 or HJ89_RS21895 or HJ89_RS21605 or HJ89_RS06760 or HJ89_RS11685 or HJ89_RS15925 or HJ89_RS07615 or HJ89_RS21600 or HJ89_RS12760 or HJ89_RS07250 or HJ89_RS21935

122. C181 Fatty Acid Activation, EC 6.2.1.3
   ATP + Coenzyme A + octadecenoate (n-C18:1) => AMP + Octadecenoyl-CoA (n-C18:1CoA) + Diphosphate  (cytoplasm)
   Genes: HJ89_RS24035 or HJ89_RS06710 or HJ89_RS02790 or HJ89_RS08545 or HJ89_RS21655 or HJ89_RS22645 or HJ89_RS00805 or HJ89_RS23705 or HJ89_RS18800 or HJ89_RS14995 or HJ89_RS0125990 or HJ89_RS20895 or HJ89_RS21940 or HJ89_RS11505 or HJ89_RS07250 or HJ89_RS21935 or HJ89_RS07615 or HJ89_RS15925 or HJ89_RS21600 or HJ89_RS12760 or HJ89_RS11685 or HJ89_RS06760 or HJ89_RS21605 or HJ89_RS21895 or HJ89_RS12060 or HJ89_RS19435 or HJ89_RS17450 or HJ89_RS27025 or HJ89_RS00810 or HJ89_RS06420 or HJ89_RS19820 or HJ89_RS27030 or HJ89_RS07595 or HJ89_RS13105 or HJ89_RS08560 or HJ89_RS13355 or HJ89_RS15160 or HJ89_RS19130

123. fatty-acid--CoA ligase (ANTEISO15), EC 6.2.1.3
   ATP + Coenzyme A + Fatty acid (Anteiso-C15:0) <=> fa4coa,Anteiso-C15:0 CoA Anteisopentadecanoyl-CoA + AMP + Diphosphate  (cytoplasm)
   Genes: HJ89_RS14995 or HJ89_RS0125990 or HJ89_RS21940 or HJ89_RS20895 or HJ89_RS11505 or HJ89_RS06710 or HJ89_RS24035 or HJ89_RS08545 or HJ89_RS02790 or HJ89_RS21655 or HJ89_RS00805 or HJ89_RS22645 or HJ89_RS18800 or HJ89_RS23705 or HJ89_RS00810 or HJ89_RS19820 or HJ89_RS06420 or HJ89_RS27030 or HJ89_RS13105 or HJ89_RS07595 or HJ89_RS08560 or HJ89_RS13355 or HJ89_RS19130 or HJ89_RS15160 or HJ89_RS07250 or HJ89_RS21935 or HJ89_RS07615 or HJ89_RS15925 or HJ89_RS12760 or HJ89_RS21600 or HJ89_RS21895 or HJ89_RS21605 or HJ89_RS06760 or HJ89_RS11685 or HJ89_RS12060 or HJ89_RS27025 or HJ89_RS19435 or HJ89_RS17450

124. fatty-acid--CoA ligase (ANTEISO17), EC 6.2.1.3
   ATP + Coenzyme A + Fatty acid (Anteiso-C17:0) <=> fa12coa,Anteiso-C17:0 CoA Anteisoheptadecanoyl-CoA + AMP + Diphosphate  (cytoplasm)
   Genes: HJ89_RS07250 or HJ89_RS21935 or HJ89_RS12760 or HJ89_RS21600 or HJ89_RS07615 or HJ89_RS15925 or HJ89_RS21895 or HJ89_RS21605 or HJ89_RS06760 or HJ89_RS11685 or HJ89_RS27025 or HJ89_RS17450 or HJ89_RS19435 or HJ89_RS12060 or HJ89_RS19820 or HJ89_RS06420 or HJ89_RS00810 or HJ89_RS13105 or HJ89_RS07595 or HJ89_RS27030 or HJ89_RS08560 or HJ89_RS19130 or HJ89_RS15160 or HJ89_RS13355 or HJ89_RS08545 or HJ89_RS02790 or HJ89_RS06710 or HJ89_RS24035 or HJ89_RS21655 or HJ89_RS00805 or HJ89_RS22645 or HJ89_RS18800 or HJ89_RS23705 or HJ89_RS14995 or HJ89_RS0125990 or HJ89_RS21940 or HJ89_RS20895 or HJ89_RS11505

125. fatty-acid--CoA ligase (ISO14), EC 6.2.1.3
   ATP + Coenzyme A + Fatty acid (Iso-C14:0) <=> AMP + fa1coa,Iso-C14:0 CoA Isotetradecanoyl-CoA + Diphosphate  (cytoplasm)
   Genes: HJ89_RS0125990 or HJ89_RS14995 or HJ89_RS11505 or HJ89_RS21940 or HJ89_RS20895 or HJ89_RS21655 or HJ89_RS24035 or HJ89_RS06710 or HJ89_RS08545 or HJ89_RS02790 or HJ89_RS18800 or HJ89_RS23705 or HJ89_RS00805 or HJ89_RS22645 or HJ89_RS27030 or HJ89_RS13105 or HJ89_RS07595 or HJ89_RS00810 or HJ89_RS19820 or HJ89_RS06420 or HJ89_RS13355 or HJ89_RS19130 or HJ89_RS15160 or HJ89_RS08560 or HJ89_RS07615 or HJ89_RS15925 or HJ89_RS21600 or HJ89_RS12760 or HJ89_RS07250 or HJ89_RS21935 or HJ89_RS12060 or HJ89_RS27025 or HJ89_RS19435 or HJ89_RS17450 or HJ89_RS21895 or HJ89_RS06760 or HJ89_RS21605 or HJ89_RS11685

126. fatty-acid--CoA ligase (ISO15), EC 6.2.1.3
   ATP + Coenzyme A + Fatty acid (Iso-C15:0) <=> AMP + fa3coa,Iso-C15:0 CoA Isopentadecanoyl-CoA + Diphosphate  (cytoplasm)
   Genes: HJ89_RS19130 or HJ89_RS15160 or HJ89_RS13355 or HJ89_RS08560 or HJ89_RS07595 or HJ89_RS13105 or HJ89_RS27030 or HJ89_RS06420 or HJ89_RS19820 or HJ89_RS00810 or HJ89_RS17450 or HJ89_RS19435 or HJ89_RS27025 or HJ89_RS12060 or HJ89_RS11685 or HJ89_RS06760 or HJ89_RS21605 or HJ89_RS21895 or HJ89_RS12760 or HJ89_RS21600 or HJ89_RS15925 or HJ89_RS07615 or HJ89_RS07250 or HJ89_RS21935 or HJ89_RS11505 or HJ89_RS20895 or HJ89_RS21940 or HJ89_RS0125990 or HJ89_RS14995 or HJ89_RS23705 or HJ89_RS18800 or HJ89_RS22645 or HJ89_RS00805 or HJ89_RS21655 or HJ89_RS02790 or HJ89_RS08545 or HJ89_RS24035 or HJ89_RS06710

127. fatty-acid--CoA ligase (ISO16), EC 6.2.1.3
   ATP + Coenzyme A + Fatty acid (iso-C16:0) <=> AMP + fa6coa,Iso-C16:0 CoA Isohexadecanoyl-CoA + Diphosphate  (cytoplasm)
   Genes: HJ89_RS07250 or HJ89_RS21935 or HJ89_RS07615 or HJ89_RS15925 or HJ89_RS21600 or HJ89_RS12760 or HJ89_RS21895 or HJ89_RS06760 or HJ89_RS11685 or HJ89_RS21605 or HJ89_RS12060 or HJ89_RS27025 or HJ89_RS17450 or HJ89_RS19435 or HJ89_RS00810 or HJ89_RS19820 or HJ89_RS06420 or HJ89_RS27030 or HJ89_RS13105 or HJ89_RS07595 or HJ89_RS08560 or HJ89_RS13355 or HJ89_RS15160 or HJ89_RS19130 or HJ89_RS24035 or HJ89_RS06710 or HJ89_RS08545 or HJ89_RS02790 or HJ89_RS21655 or HJ89_RS00805 or HJ89_RS22645 or HJ89_RS23705 or HJ89_RS18800 or HJ89_RS14995 or HJ89_RS0125990 or HJ89_RS21940 or HJ89_RS20895 or HJ89_RS11505

128. fatty-acid--CoA ligase (ISO17), EC 6.2.1.3
   ATP + Coenzyme A + Fatty acid (Iso-C17:0) <=> AMP + fa11coa, Iso-C17:0 CoA Isoheptadecanoyl-CoA + Diphosphate  (cytoplasm)
   Genes: HJ89_RS21655 or HJ89_RS24035 or HJ89_RS06710 or HJ89_RS08545 or HJ89_RS02790 or HJ89_RS18800 or HJ89_RS23705 or HJ89_RS00805 or HJ89_RS22645 or HJ89_RS0125990 or HJ89_RS14995 or HJ89_RS11505 or HJ89_RS21940 or HJ89_RS20895 or HJ89_RS15925 or HJ89_RS07615 or HJ89_RS12760 or HJ89_RS21600 or HJ89_RS07250 or HJ89_RS21935 or HJ89_RS12060 or HJ89_RS27025 or HJ89_RS19435 or HJ89_RS17450 or HJ89_RS21895 or HJ89_RS11685 or HJ89_RS06760 or HJ89_RS21605 or HJ89_RS27030 or HJ89_RS13105 or HJ89_RS07595 or HJ89_RS00810 or HJ89_RS19820 or HJ89_RS06420 or HJ89_RS13355 or HJ89_RS19130 or HJ89_RS15160 or HJ89_RS08560

129. 3-hydroxyacyl-CoA dehydrogenase (acetoacetyl-CoA), EC 1.1.1.35
   Acetoacetyl-CoA + proton + Nicotinamide adenine dinucleotide - reduced <=> (S)-3-hydroxybutanoyl-CoA(4-) + Nicotinamide adenine dinucleotide  (cytoplasm)
   Genes: HJ89_RS22895 and (HJ89_RS23235 or HJ89_RS23225 or HJ89_RS08870 or HJ89_RS22895)

130. 3-hydroxyacyl-CoA dehydratase (3-hydroxybutanoyl-CoA), EC 4.2.1.17
   (S)-3-hydroxybutanoyl-CoA(4-) <=> crotonoyl-CoA(4-) + Water  (cytoplasm)
   Genes: HJ89_RS21970 or HJ89_RS10350 or HJ89_RS22425 or HJ89_RS00035 or HJ89_RS06615 or HJ89_RS16760 or HJ89_RS08540 or HJ89_RS03355 or HJ89_RS22525 or HJ89_RS22985 or HJ89_RS07365 or HJ89_RS22975 or HJ89_RS25215 or HJ89_RS20875 or HJ89_RS10360 or HJ89_RS06705 or HJ89_RS13510 or HJ89_RS21920 or HJ89_RS21965 or HJ89_RS13030 or HJ89_RS21975 or HJ89_RS13190

131. 3-hydroxyacyl-CoA dehydrogenase (3-oxohexanoyl-CoA), EC 1.1.1.35
   3-Oxohexanoyl-CoA + proton + Nicotinamide adenine dinucleotide - reduced <=> (S)-3-Hydroxyhexanoyl-CoA + Nicotinamide adenine dinucleotide  (cytoplasm)
   Genes: (HJ89_RS23235 or HJ89_RS22895 or HJ89_RS08870 or HJ89_RS23225) and HJ89_RS22895

132. 3-hydroxyacyl-CoA dehydrogenase (3-oxooctanoyl-CoA), EC 1.1.1.35
   3-Oxooctanoyl-CoA + proton + Nicotinamide adenine dinucleotide - reduced <=> (S)-3-Hydroxyoctanoyl-CoA + Nicotinamide adenine dinucleotide  (cytoplasm)
   Genes: (HJ89_RS23235 or HJ89_RS08870 or HJ89_RS22895 or HJ89_RS23225) and HJ89_RS22895

133. 3-hydroxyacyl-CoA dehydratase (3-hydroxyoctanoyl-CoA), EC 4.2.1.17
   (S)-3-Hydroxyoctanoyl-CoA <=> Water + trans-Oct-2-enoyl-CoA  (cytoplasm)
   Genes: HJ89_RS21970 or HJ89_RS10350 or HJ89_RS22425 or HJ89_RS00035 or HJ89_RS08540 or HJ89_RS22525 or HJ89_RS03355 or HJ89_RS06615 or HJ89_RS16760 or HJ89_RS22985 or HJ89_RS20875 or HJ89_RS07365 or HJ89_RS25215 or HJ89_RS22975 or HJ89_RS13510 or HJ89_RS06705 or HJ89_RS10360 or HJ89_RS13030 or HJ89_RS21975 or HJ89_RS13190 or HJ89_RS21965 or HJ89_RS21920

134. acyl-CoA dehydrogenase (octanoyl-CoA), reversed, EC 1.3.8.7, 1.3.8.8
   proton + Nicotinamide adenine dinucleotide - reduced + trans-Oct-2-enoyl-CoA => Nicotinamide adenine dinucleotide + Octanoyl-CoA (n-C8:0CoA)  (cytoplasm)
   Genes: HJ89_RS12080 or HJ89_RS08565 or HJ89_RS17100 or HJ89_RS21845 or HJ89_RS24045 or HJ89_RS07635

135. 3-hydroxyacyl-CoA dehydrogenase (3-oxodecanoyl-CoA), EC 1.1.1.35
   3-Oxodecanoyl-CoA + proton + Nicotinamide adenine dinucleotide - reduced <=> (S)-3-Hydroxydecanoyl-CoA + Nicotinamide adenine dinucleotide  (cytoplasm)
   Genes: (HJ89_RS23235 or HJ89_RS23225 or HJ89_RS22895 or HJ89_RS08870) and HJ89_RS22895

136. 3-hydroxyacyl-CoA dehydratase (3-hydroxydecanoyl-CoA), EC 4.2.1.17
   (S)-3-Hydroxydecanoyl-CoA <=> trans-Dec-2-enoyl-CoA + Water  (cytoplasm)
   Genes: HJ89_RS20875 or HJ89_RS07365 or HJ89_RS22975 or HJ89_RS25215 or HJ89_RS22985 or HJ89_RS21975 or HJ89_RS13030 or HJ89_RS13190 or HJ89_RS21965 or HJ89_RS21920 or HJ89_RS13510 or HJ89_RS06705 or HJ89_RS10360 or HJ89_RS00035 or HJ89_RS21970 or HJ89_RS10350 or HJ89_RS22425 or HJ89_RS08540 or HJ89_RS22525 or HJ89_RS03355 or HJ89_RS06615 or HJ89_RS16760

137. acyl-CoA dehydrogenase (decanoyl-CoA), reversed, EC 1.3.8.7, 1.3.8.8
   trans-Dec-2-enoyl-CoA + proton + Nicotinamide adenine dinucleotide - reduced => Decanoyl-CoA (n-C10:0CoA) + Nicotinamide adenine dinucleotide  (cytoplasm)
   Genes: HJ89_RS07635 or HJ89_RS24045 or HJ89_RS21845 or HJ89_RS17100 or HJ89_RS08565 or HJ89_RS12080

138. 3-hydroxyacyl-CoA dehydrogenase (3-oxododecanoyl-CoA), EC 1.1.1.35
   3-Oxododecanoyl-CoA + proton + Nicotinamide adenine dinucleotide - reduced <=> (S)-3-Hydroxydodecanoyl-CoA + Nicotinamide adenine dinucleotide  (cytoplasm)
   Genes: (HJ89_RS23225 or HJ89_RS22895 or HJ89_RS08870 or HJ89_RS23235) and HJ89_RS22895

139. 3-hydroxyacyl-CoA dehydratase (3-hydroxydodecanoyl-CoA), EC 4.2.1.17
   (S)-3-Hydroxydodecanoyl-CoA <=> trans-Dodec-2-enoyl-CoA + Water  (cytoplasm)
   Genes: HJ89_RS22525 or HJ89_RS03355 or HJ89_RS08540 or HJ89_RS16760 or HJ89_RS06615 or HJ89_RS22425 or HJ89_RS10350 or HJ89_RS21970 or HJ89_RS00035 or HJ89_RS13510 or HJ89_RS10360 or HJ89_RS06705 or HJ89_RS13190 or HJ89_RS21975 or HJ89_RS13030 or HJ89_RS21920 or HJ89_RS21965 or HJ89_RS22985 or HJ89_RS20875 or HJ89_RS22975 or HJ89_RS25215 or HJ89_RS07365

140. acyl-CoA dehydrogenase (dodecanoyl-CoA), reversed, EC 1.3.8.7, 1.3.8.8
   trans-Dodec-2-enoyl-CoA + proton + Nicotinamide adenine dinucleotide - reduced => Dodecanoyl-CoA (n-C12:0CoA) + Nicotinamide adenine dinucleotide  (cytoplasm)
   Genes: HJ89_RS12080 or HJ89_RS08565 or HJ89_RS17100 or HJ89_RS21845 or HJ89_RS24045 or HJ89_RS07635

141. 3-hydroxyacyl-CoA dehydrogenase (3-oxotetradecanoyl-CoA), EC 1.1.1.35
   3-Oxotetradecanoyl-CoA + proton + Nicotinamide adenine dinucleotide - reduced <=> (S)-3-Hydroxytetradecanoyl-CoA + Nicotinamide adenine dinucleotide  (cytoplasm)
   Genes: (HJ89_RS23225 or HJ89_RS22895 or HJ89_RS08870 or HJ89_RS23235) and HJ89_RS22895

142. 3-hydroxyacyl-CoA dehydratase (3-hydroxytetradecanoyl-CoA), EC 4.2.1.17
   (S)-3-Hydroxytetradecanoyl-CoA <=> Water + trans-Tetradec-2-enoyl-CoA  (cytoplasm)
   Genes: HJ89_RS22985 or HJ89_RS20875 or HJ89_RS07365 or HJ89_RS25215 or HJ89_RS22975 or HJ89_RS13510 or HJ89_RS06705 or HJ89_RS10360 or HJ89_RS13030 or HJ89_RS21975 or HJ89_RS13190 or HJ89_RS21920 or HJ89_RS21965 or HJ89_RS21970 or HJ89_RS10350 or HJ89_RS22425 or HJ89_RS00035 or HJ89_RS08540 or HJ89_RS03355 or HJ89_RS22525 or HJ89_RS06615 or HJ89_RS16760

143. acyl-CoA dehydrogenase (tetradecanoyl-CoA), reversed, EC 1.3.8.7, 1.3.8.8
   proton + Nicotinamide adenine dinucleotide - reduced + trans-Tetradec-2-enoyl-CoA => Nicotinamide adenine dinucleotide + Tetradecanoyl-CoA (n-C14:0CoA)  (cytoplasm)
   Genes: HJ89_RS07635 or HJ89_RS24045 or HJ89_RS21845 or HJ89_RS17100 or HJ89_RS08565 or HJ89_RS12080

144. 3-hydroxyacyl-CoA dehydrogenase (3-oxohexadecanoyl-CoA), EC 1.1.1.35
   3-oxopalmitoyl-CoA(4-) + proton + Nicotinamide adenine dinucleotide - reduced <=> (S)-3-Hydroxyhexadecanoyl-CoA + Nicotinamide adenine dinucleotide  (cytoplasm)
   Genes: HJ89_RS22895 and (HJ89_RS23225 or HJ89_RS22895 or HJ89_RS08870 or HJ89_RS23235)

145. 3-hydroxyacyl-CoA dehydratase (3-hydroxyhexadecanoyl-CoA), EC 4.2.1.17
   (S)-3-Hydroxyhexadecanoyl-CoA <=> Water + trans-Hexadec-2-enoyl-CoA  (cytoplasm)
   Genes: HJ89_RS22525 or HJ89_RS03355 or HJ89_RS08540 or HJ89_RS16760 or HJ89_RS06615 or HJ89_RS22425 or HJ89_RS10350 or HJ89_RS21970 or HJ89_RS00035 or HJ89_RS13510 or HJ89_RS10360 or HJ89_RS06705 or HJ89_RS13190 or HJ89_RS21975 or HJ89_RS13030 or HJ89_RS21965 or HJ89_RS21920 or HJ89_RS22985 or HJ89_RS20875 or HJ89_RS25215 or HJ89_RS22975 or HJ89_RS07365

146. acyl-CoA dehydrogenase (hexadecanoyl-CoA), irreversible, EC 1.3.8.7, 1.3.8.8
   proton + trans-Hexadec-2-enoyl-CoA + Nicotinamide adenine dinucleotide - reduced => Nicotinamide adenine dinucleotide + Palmitoyl-CoA (n-C16:0CoA)  (cytoplasm)
   Genes: HJ89_RS21845 or HJ89_RS24045 or HJ89_RS07635 or HJ89_RS12080 or HJ89_RS08565 or HJ89_RS17100

147. 3-hydroxyadipyl-CoA dehydrogenase (NADH), EC 1.1.1.35
   (3S)-3-Hydroxyadipyl-CoA + Nicotinamide adenine dinucleotide => proton + Nicotinamide adenine dinucleotide - reduced + 3-Oxoadipyl-CoA  (cytoplasm)
   Genes: HJ89_RS22895 and (HJ89_RS23225 or HJ89_RS08870 or HJ89_RS22895 or HJ89_RS23235)

148. beta-ketoacyl-ACP synthase, EC 2.3.1.41
   Acetyl-ACP + proton + Malonyl-[acyl-carrier protein] => acyl carrier protein + Acetoacetyl-ACP + Carbon dioxide  (cytoplasm)
   Genes: (HJ89_RS19375 or HJ89_RS18560 or HJ89_RS06515 or HJ89_RS18570) and (HJ89_RS18155 or HJ89_RS15155)

149. 3-oxoacyl-[acyl-carrier-protein] reductase (n-C4:0), EC 1.1.1.100
   Acetoacetyl-ACP + proton + Nicotinamide adenine dinucleotide phosphate - reduced <=> (3R)-3-Hydroxyacyl-[acyl-carrier protein] + Nicotinamide adenine dinucleotide phosphate  (cytoplasm)
   Genes: HJ89_RS22560 or HJ89_RS14125 or HJ89_RS18550 or HJ89_RS03425 or HJ89_RS06165 or HJ89_RS12805 or HJ89_RS04595 or HJ89_RS16570 or HJ89_RS10425 or HJ89_RS03765 or HJ89_RS21985 or HJ89_RS21780 or HJ89_RS21325 or HJ89_RS21980 or HJ89_RS03965 or HJ89_RS07305